Methionine Metabolism in an organism or community that the file does not name
Subsystem of SRR9220396.asm1 (Gibbons-Lab/2021_microbiome_course_data), a genome-scale metabolic model of an organism or community that the file does not name. It holds 26 reactions and 19 genes.
The model file names no subsystems; reactions are grouped by the subsystem or pathway that their identifiers have in BiGG, VMH, KEGG or MetaCyc, so a group may be only a fragment of its pathway.

reaction | equation | compartment | EC | gene rule | PMID
ARD_1: Acireductone dioxygenase | 1,2-Dihydroxy-5-(methylthio)pent-1-en-3-one + O2 => 4-Methylthio-2-oxobutanoate + Formate + H+ | cytosol | 1.13.11.54 | - | -
ARAT: Methionine transaminase | 4-Methylthio-2-oxobutanoate + L-Glutamate <=> 2-Oxoglutarate + H+ + L-Methionine | cytosol | 2.6.1.5, 2.6.1.57 | k141_169_15 | -
METAT: Methionine adenosyltransferase | ATP + H2O + L-Methionine => S-Adenosyl-L-methionine + Phosphate + Diphosphate | cytosol | 2.5.1.6 | k141_107_1 or k141_136_29 or (k141_107_1 and k141_136_29) | -
CYTOM: Cytosine 5 methyltransferase | S-Adenosyl-L-methionine + Cytosine <=> 5-Methylcytosine + S-Adenosyl-L-homocysteine + H+ | cytosol | 2.1.1.37 | - | -
AHCYSNS: S-adenosylhomocysteine nucleosidase | S-Adenosyl-L-homocysteine + H2O => Adenine + S-Ribosyl-L-homocysteine | cytosol | 3.2.2.9 | k141_174_2 | -
RHCCE: S-ribosylhomocysteine cleavage enzyme | S-Ribosyl-L-homocysteine => 4,5-dihydroxy-2,3-pentanedione + L-Homocysteine | cytosol | 4.4.1.21 | k141_169_2 | -
DHPTDCs2: 4,5-dihydroxy-2,3-pentanedione cyclization (spontaneous) | 4,5-dihydroxy-2,3-pentanedione => (2R,4S)-2-methyl-2,4-dihydroxydihydrofuran-3-one | cytosol | - | none (spontaneous) | -
MTHTHFSs: (2R,4S)-2-methyl-2,3,3,4-tetrahydroxytetrahydrofuran synthesis (spontaneous) | H2O + (2R,4S)-2-methyl-2,4-dihydroxydihydrofuran-3-one => (2R,4S)-2-methyl-2,3,3,4-tetrahydroxytetrahydrofuran | cytosol | - | none (spontaneous) | -
AHCi: Adenosylhomocysteinase | S-Adenosyl-L-homocysteine + H2O <=> Adenosine + L-Homocysteine | cytosol | 3.3.1.1 | k141_174_2 | -
CYSTS: Cystathionine beta synthase | L-Homocysteine + L-Serine => L-Cystathionine + H2O | cytosol | 4.2.1.22 | k141_169_4 | -
CYSTGL: Cystathionine g lyase | L-Cystathionine + H2O => 2-Oxobutanoate + L-Cysteine + Ammonium | cytosol | 4.4.1.1 | k141_169_3 or k141_16_2 | -
METB1: Metb1 (rev) | O Acetyl L homoserine + L-Cysteine <=> Acetate + L-Cystathionine + H+ | cytosol | 2.5.1.48 | k141_169_3 | -
CYSTL: Cystathionine b-lyase | L-Cystathionine + H2O => L-Homocysteine + Ammonium + Pyruvate | cytosol | 4.4.1.8 | k141_168_50 or k141_169_3 or k141_16_2 or k141_213_52 | -
HCYSMT: Homocysteine S-methyltransferase | S-Adenosyl-L-methionine + L-Homocysteine => S-Adenosyl-L-homocysteine + H+ + L-Methionine | cytosol | 2.1.1.10 | k141_140_44 | -
METGL: Methionine g lyase | H2O + L-Methionine => 2-Oxobutanoate + Methanethiol + Ammonium | cytosol | 4.4.1.11 | k141_169_3 or k141_16_2 | -
AHSERL: O acetylhomoserine  thiol  lyase | O Acetyl L homoserine + Methanethiol => Acetate + H+ + L-Methionine | cytosol | 2.5.1.49 | k141_70_17 | -
MS_1 | L-Homocysteine + 5 Methyltetrahydropteroyltri L glutamate C25H36N8O12 <=> Tetrahydropteroyltri L glutamate C24H34N8O12 + L-Methionine | cytosol | - | k141_168_43 | -
SHSL2: O succinylhomoserine lyase  H2S | Hydrogen sulfide + O-Succinyl-L-homoserine <=> L-Homocysteine + Succinate + H+ | cytosol | 2.5.1.-, 2.5.1.48 | k141_169_3 | -
SHSL2r: O-succinylhomoserine lyase (H2S) | Hydrogen sulfide + O-Succinyl-L-homoserine <=> H+ + L-Homocysteine + Succinate | cytosol | 2.5.1.-, 2.5.1.48 | k141_169_3 | -
METS: Methionine synthase | 5-Methyltetrahydrofolate + L-Homocysteine => H+ + L-Methionine + 5,6,7,8-Tetrahydrofolate | cytosol | 2.1.1.13 | - | -
SHSL1: O-succinylhomoserine lyase (L-cysteine) | L-Cysteine + O-Succinyl-L-homoserine => L-Cystathionine + H+ + Succinate | cytosol | 2.5.1.48 | k141_169_3 or k141_16_2 | -
HSERTA: Homoserine O trans acetylase | Acetyl-CoA + L-Homoserine => O Acetyl L homoserine + CoA | cytosol | 2.3.1.31 | - | -
AHSERL2: O acetylhomoserine  thiol  lyase | O Acetyl L homoserine + Hydrogen sulfide => Acetate + H+ + L-Homocysteine | cytosol | 2.5.1.49 | k141_169_3 | -
METSOXR1: L-methionine-S-oxide reductase | L-Methionine Sulfoxide + Reduced thioredoxin => H2O + L-Methionine + Oxidized thioredoxin | cytosol | 1.8.4.13, 1.8.4.14 | k141_16_11 or k141_203_59 or k141_25_58 or k141_35_25 or k141_55_11 or k141_77_8 or (k141_16_11 and k141_203_59) or (k141_203_59 and k141_25_58) or (k141_203_59 and k141_35_25) or (k141_203_59 and k141_77_8) | -
METSOXR2: L-methionine-R-sulfoxide reductase | L-methionine-R-sulfoxide + Reduced thioredoxin => H2O + L-Methionine + Oxidized thioredoxin | cytosol | 1.8.4.14 | k141_16_11 or k141_203_59 or k141_35_25 or k141_55_11 or (k141_16_11 and k141_203_59) or (k141_203_59 and k141_35_25) or (k141_203_59 and k141_55_11) | -
SHSL4r: O succinylhomoserine lyase  elimination   reversible | H2O + O-Succinyl-L-homoserine => 2-Oxobutanoate + H+ + Ammonium + Succinate | cytosol | 2.5.1.48, 4.2.99.9 | k141_169_3 | -

Genes: k141_174_2, k141_70_17, k141_169_3, k141_169_15, k141_16_2, k141_168_50, k141_213_52, k141_169_4, k141_140_44, k141_107_1, k141_136_29, k141_16_11, k141_203_59, k141_25_58, k141_35_25, k141_55_11, k141_77_8, k141_168_43, k141_169_2